SRR9205717.asm1 (Gibbons-Lab/2021_microbiome_course_data): Inositol phosphate metabolism
Organism: an organism or community that the file does not name
3 reactions and 3 genes.
The model file names no subsystems; reactions are grouped by the subsystem or pathway that their identifiers have in BiGG, VMH, KEGG or MetaCyc, so a group may be only a fragment of its pathway.

1. Myo Inositol 1 phosphate synthase, EC 5.5.1.4
   D-Glucose 6-phosphate -> 1D-myo-Inositol 1-phosphate  (cytosol)
   Genes: k141_109_25 or k141_12_13
   MetaNetX MNXR101571

2. 1D-myo-inositol-3-phosphate lyase (isomerizing), EC 5.5.1.4
   D-Glucose 6-phosphate <-> 1D-myo-Inositol 3-phosphate  (cytosol)
   Genes: k141_109_25
   Rhea 10716, 10717; KEGG R07324; MetaNetX MNXR101575

3. 1D-myo-Inositol 3-phosphate phosphohydrolase, EC 3.1.3.25
   H2O + 1D-myo-Inositol 3-phosphate -> Myo-Inositol + Phosphate  (cytosol)
   Genes: k141_8_388
   Rhea 30739, 30740; KEGG R01187; MetaNetX MNXR101574

Genes: k141_109_25, k141_12_13, k141_8_388